Murein Biosynthesis in an organism or community that the file does not name
Subsystem of GCF_001422865 (apachecolab/GEM-Generation-Pipeline), a genome-scale metabolic model of an organism or community that the file does not name. It holds 10 reactions and 9 genes.
The model file names no subsystems; reactions are grouped by the subsystem or pathway that their identifiers have in BiGG, VMH, KEGG or MetaCyc, so a group may be only a fragment of its pathway.

1. Murein D,D-carboxypeptidase (murein5p3p) (periplasm) (MDDCP5pp), EC 3.4.16.4
   H2O + Two linked disacharide pentapeptide and tripeptide murein units (uncrosslinked, middle of chain) → D-Alanine + Two linked disacharide tetrapeptide and tripeptide murein units (uncrosslinked, middle of chain)  (periplasm)
   Genes: WP_056574269.1 or WP_235497667.1

2. Murein polymerizing transglycosylase (MPTG)
   2 Undecaprenyl-diphospho-N-acetylmuramoyl-(N-acetylglucosamine)-L-ala-D-glu-meso-2,6-diaminopimeloyl-D-ala-D-ala [cytosol] → 2 H+ [cytosol] + Two linked disacharide pentapeptide murein units (uncrosslinked, middle of chain) [periplasm] + 2 Undecaprenyl diphosphate [cytosol]
   Genes: WP_055965747.1 or WP_056553592.1 or WP_235497602.1 or (WP_055965755.1 and WP_082480613.1) or (WP_055963181.1 and WP_055965755.1 and WP_082480613.1)

3. Murein crosslinking transpeptidase 1A:(A2pm->D-ala) (periplasm) (MCTP1App)
   Two linked disacharide pentapeptide murein units (uncrosslinked, middle of chain) → D-Alanine + Two disacharide linked murein units, pentapeptide crosslinked tetrapeptide (A2pm->D-ala) (middle of chain)  (periplasm)
   Genes: WP_055962097.1 or WP_055963181.1

4. Murein D,D-carboxypeptidase (murein5px4p) (periplasm) (MDDCP1pp), EC 3.4.16.4
   H2O + Two disacharide linked murein units, pentapeptide crosslinked tetrapeptide (A2pm->D-ala) (middle of chain) → D-Alanine + Two disacharide linked murein units, tetrapeptide corsslinked tetrapeptide (A2pm->D-ala) (middle of chain)  (periplasm)
   Genes: WP_056574269.1 or WP_235497667.1

5. Murein crosslinking transpeptidase 1B:(A2pm->A2pm) (periplasm) (MCTP1Bpp)
   Two linked disacharide pentapeptide murein units (uncrosslinked, middle of chain) → D-Alanyl-D-alanine + Two disacharide linked murein units, pentapeptide corsslinked tripeptide (A2pm->A2pm) (middle of chain)  (periplasm)
   Genes: WP_055962097.1 or WP_055963181.1

6. Murein D,D-carboxypeptidase (murein5p5p) (periplasm) (MDDCP3pp), EC 3.4.16.4
   H2O + Two linked disacharide pentapeptide murein units (uncrosslinked, middle of chain) → D-Alanine + Two linked disacharide pentapeptide and tetrapeptide murein units (uncrosslinked, middle of chain)  (periplasm)
   Genes: WP_056574269.1 or WP_235497667.1

7. Murein D,D-carboxypeptidase (murein5p4p) (periplasm) (MDDCP4pp), EC 3.4.16.4
   H2O + Two linked disacharide pentapeptide and tetrapeptide murein units (uncrosslinked, middle of chain) → D-Alanine + Two linked disacharide tetrapeptide murein units (uncrosslinked, middle of chain)  (periplasm)
   Genes: WP_056574269.1 or WP_235497667.1

8. Murein polymerizing transglycosylase 2 (three linked units) (MPTG2)
   Two linked disacharide pentapeptide murein units (uncrosslinked, middle of chain) [periplasm] + Undecaprenyl-diphospho-N-acetylmuramoyl-(N-acetylglucosamine)-L-ala-D-glu-meso-2,6-diaminopimeloyl-D-ala-D-ala [cytosol] → H+ [cytosol] + Three linked disacharide pentapeptide murein units (uncrosslinked, middle of chain) [periplasm] + Undecaprenyl diphosphate [cytosol]
   Genes: WP_235497602.1 or (WP_055965755.1 and WP_082480613.1) or (WP_055963181.1 and WP_055965755.1 and WP_082480613.1)

9. Murein crosslinking transpeptidase 1A:(A2pm->D-ala) (periplasm) (MCTP2App)
   Three linked disacharide pentapeptide murein units (uncrosslinked, middle of chain) → 2 D-Alanine + Three disacharide linked murein units (pentapeptide crosslinked tetrapeptide (A2pm->D-ala) tetrapeptide corsslinked tetrapeptide (A2pm->D-ala)) (middle of chain)  (periplasm)
   Genes: WP_055962097.1 or WP_055963181.1

10. Murein D,D-carboxypeptidase (murein5px4px4p) (periplasm) (MDDCP2pp), EC 3.4.16.4
   H2O + Three disacharide linked murein units (pentapeptide crosslinked tetrapeptide (A2pm->D-ala) tetrapeptide corsslinked tetrapeptide (A2pm->D-ala)) (middle of chain) → D-Alanine + Three disacharide linked murein units (tetrapeptide crosslinked tetrapeptide (A2pm->D-ala) & tetrapeptide corsslinked tetrapeptide (A2pm->D-ala)) (middle of chain)  (periplasm)
   Genes: WP_056574269.1 or WP_235497667.1

Genes: WP_055962097.1, WP_055963181.1, WP_056574269.1, WP_235497667.1, WP_055965747.1, WP_056553592.1, WP_235497602.1, WP_055965755.1, WP_082480613.1